One subsystem of 1114 (emmaatlls/git_repository_emma), a genome-scale metabolic model of an organism or community that the file does not name: 21 reactions and 38 genes.
The model file names no subsystems; reactions are grouped by the subsystem or pathway that their identifiers have in BiGG, VMH, KEGG or MetaCyc, so a group may be only a fragment of its pathway.

1. Enolase, EC 4.2.1.11
   D-Glycerate 2-phosphate ⇌ H2O + Phosphoenolpyruvate  (cytosol)
   Genes: OCMEHE_00298
   Rhea 10164, 10165; KEGG R00658; MetaNetX MNXR97932

2. Pyruvate kinase, EC 2.7.1.40
   ADP + H+ + Phosphoenolpyruvate → ATP + Pyruvate  (cytosol)
   Genes: OCMEHE_02785
   Rhea 18157, 18158; KEGG R00200; MetaNetX MNXR103371

3. Pyruvate dehydrogenase, EC 1.2.1.51, 1.2.4.1, 1.8.1.4, 2.3.1.12
   Coenzyme A + Nicotinamide adenine dinucleotide + Pyruvate → Acetyl-CoA + CO2 + Nicotinamide adenine dinucleotide - reduced  (cytosol)
   Genes: OCMEHE_00024 or OCMEHE_01589 or (OCMEHE_02156 and OCMEHE_02579) or (OCMEHE_02446 and OCMEHE_02578) or (OCMEHE_00024 and OCMEHE_02446 and OCMEHE_02578)
   Rhea 28042, 28043; KEGG R00209; MetaNetX MNXR102425

4. Glucose-1-phosphatase, EC 3.1.3.10
   D-Glucose 1-phosphate + H2O → D-Glucose + Phosphate  (cytosol)
   Genes: OCMEHE_01231 or OCMEHE_02657 or OCMEHE_03200
   Rhea 19933, 19934; KEGG R00304; MetaNetX MNXR99844

5. Aldose 1-epimerase (glucose)
   D-Glucose (glc__bD_c) ⇌ D-Glucose (glc__D_c)  (cytosol)
   Genes: OCMEHE_01509
   MetaNetX MNXR138465

6. Hexokinase (D-glucose:ATP), EC 2.7.1.1, 2.7.1.2
   ATP + D-Glucose → ADP + D-Glucose 6-phosphate + H+  (cytosol)
   Genes: OCMEHE_01514 or OCMEHE_02210 or OCMEHE_02560 or OCMEHE_02913 or OCMEHE_03133
   Rhea 17825, 17826; KEGG R00299; MetaNetX MNXR100612

7. Glucose-6-phosphate phosphatase, EC 3.1.3.58, 3.1.3.9
   D-Glucose 6-phosphate + H2O → D-Glucose + Phosphate  (cytosol)
   Genes: OCMEHE_02560 or OCMEHE_02657
   Rhea 16689, 16690; KEGG R00303; MetaNetX MNXR99912

8. Glucose-6-phosphate isomerase, EC 5.3.1.9
   D-Glucose 6-phosphate ⇌ D-Fructose 6-phosphate  (cytosol)
   Genes: OCMEHE_02755
   MetaNetX MNXR102535

9. Glucose 6 phosphate isomerase, EC 5.3.1.9
   Beta D glucose 6 phosphate ⇌ D-Fructose 6-phosphate  (cytosol)
   Genes: OCMEHE_02755
   KEGG R03321; MetaNetX MNXR99910

10. Phosphofructokinase, EC 2.7.1.11
   ATP + D-Fructose 6-phosphate → ADP + D-Fructose 1,6-bisphosphate + H+  (cytosol)
   Genes: OCMEHE_01081
   Rhea 16109, 16110; MetaNetX MNXR102507

11. Fructose-bisphosphate aldolase, EC 4.1.2.13
   D-Fructose 1,6-bisphosphate ⇌ Dihydroxyacetone phosphate + Glyceraldehyde 3-phosphate  (cytosol)
   Genes: OCMEHE_00236 or OCMEHE_00442 or OCMEHE_00785
   Rhea 14729, 14730; KEGG R01068; MetaNetX MNXR99459

12. Triose-phosphate isomerase, EC 5.3.1.1
   Dihydroxyacetone phosphate ⇌ Glyceraldehyde 3-phosphate  (cytosol)
   Genes: OCMEHE_01197 or OCMEHE_02761 or OCMEHE_02762
   Rhea 18585, 18586; KEGG R01015; MetaNetX MNXR104918

13. Glyceraldehyde-3-phosphate dehydrogenase, EC 1.2.1.12, 1.2.1.59
   Glyceraldehyde 3-phosphate + Nicotinamide adenine dinucleotide + Phosphate ⇌ 3-Phospho-D-glyceroyl phosphate + H+ + Nicotinamide adenine dinucleotide - reduced  (cytosol)
   Genes: OCMEHE_00683 or OCMEHE_02763
   Rhea 10300, 10301; KEGG R01061; MetaNetX MNXR100040

14. Phosphoglycerate kinase, EC 2.7.2.3
   3-Phospho-D-glycerate + ATP ⇌ 3-Phospho-D-glyceroyl phosphate + ADP  (cytosol)
   Genes: OCMEHE_02762
   Rhea 14801, 14802; KEGG R01512; MetaNetX MNXR102538

15. Fructose-bisphosphatase, EC 3.1.3.11
   D-Fructose 1,6-bisphosphate + H2O → D-Fructose 6-phosphate + Phosphate  (cytosol)
   Genes: OCMEHE_00068 or OCMEHE_00235 or OCMEHE_01231 or OCMEHE_03062
   Rhea 11064, 11065; MetaNetX MNXR99465

16. Glycine-cleavage complex, EC 1.8.1.4
   Dihydrolipolprotein H2S2X + Nicotinamide adenine dinucleotide → H+ + Lipoylprotein S2X + Nicotinamide adenine dinucleotide - reduced  (cytosol)
   Genes: OCMEHE_01699
   KEGG R03815; MetaNetX MNXR100069

17. Glucose-1-phosphate adenylyltransferase, EC 2.7.7.27
   ATP + D-Glucose 1-phosphate + H+ → ADPglucose + Diphosphate  (cytosol)
   Genes: OCMEHE_00427 or OCMEHE_02735
   Rhea 12120, 12121; KEGG R00948; MetaNetX MNXR100243

18. Phosphoenolpyruvate carboxykinase (GTP), EC 4.1.1.32
   GTP + Oxaloacetate → CO2 + GDP + Phosphoenolpyruvate  (cytosol)
   Genes: OCMEHE_00013
   Rhea 10388, 10389; KEGG R00431; MetaNetX MNXR102487

19. Phosphoglycerate mutase, EC 5.4.2.1, 5.4.2.11, 5.4.2.12
   D-Glycerate 2-phosphate ⇌ 3-Phospho-D-glycerate  (cytosol)
   Genes: OCMEHE_01554 or OCMEHE_02647 or OCMEHE_02727 or OCMEHE_03062
   Rhea 15901, 15902; KEGG R01518; MetaNetX MNXR102547

20. 1,4-alpha-glucan branching enzyme (glycogen -> bglycogen), EC 2.4.1.18
   Glycogen C6H10O5 → Branching glycogen  (cytosol)
   MetaNetX MNXR100155

21. Glycogen debranching enzyme (bglycogen -> glycogen), EC 2.4.1.18
   Branching glycogen → Glycogen C6H10O5  (cytosol)
   Genes: OCMEHE_02049
   MetaNetX MNXR100155

Subsystem: Glycolysis / Gluconeogenesis